Tyrosine metabolism in Gardnerella vaginalis
Subsystem of 2702.505 (emmamglass/bacterialvaginosis_interactions), a genome-scale metabolic model of Gardnerella vaginalis. It holds 5 reactions and 4 genes.
The model file names no subsystems; reactions are grouped by the subsystem or pathway that their identifiers have in BiGG, VMH, KEGG or MetaCyc, so a group may be only a fragment of its pathway.
The model names genes by KEGG entries, such as gvg:HMPREF0421_20841. These are probably homologs, not this organism's own genes.

reaction | equation | compartment | EC | gene rule | PMID
3,4-Dihydroxyphenylglycolaldehyde Reductase | 3,4-Dihydroxymandelaldehyde + NADH + H+ ⇌ 3,4-Dihydroxyphenylethyleneglycol + NAD | cytosol | 1.1.1.1 | gvg:HMPREF0421_20841 | -
3,4-Dihydroxy-L-Phenylalanine:Oxygen 4,5-Oxidoreductase (Recyclizing) | L-Dopa + O2 → 4-(L-Alanin-3-yl)-2-hydroxy-cis,cis-muconate 6-semialdehyde + H+ | cytosol | 1.13.11.-, 1.13.11.29 | mtv:RVBD_0781 | -
5-Oxopent-3-ene-1,2,5-tricarboxylate carboxy-lyase | 5-Carboxy-2-oxohept-3-enedioate + H+ → 2-Hydroxyhepta-2,4-dienedioate + CO2 | cytosol | 4.1.1.68 | aamy:GFC30_1750 | -
rxn02885 | 2-Oxohept-3-enedioate ⇌ 2-Hydroxyhepta-2,4-dienedioate | cytosol | 5.3.2.M1, 5.3.3.- | aamy:GFC30_1750 | -
3-(4-Hydroxyphenyl)pyruvate keto-enol-isomerase | p-hydroxyphenylpyruvate → 4-Hydroxy-enol-phenylpyruvate | cytosol | 5.3.2.1 | nop:Nos7524_1812 | -